Fatty acid elongation in Saccharomyces cerevisiae
Subsystem of Saccharomyces_cerevisiae_(baker's_yeast)_SEED_model (yw595/SEED), a genome-scale metabolic model of Saccharomyces cerevisiae. It holds 13 reactions and 3 genes.
The model file names no subsystems; reactions are grouped by the subsystem or pathway that their identifiers have in BiGG, VMH, KEGG or MetaCyc, so a group may be only a fragment of its pathway.

- Acetyl-CoA + Octanoyl-CoA <=> CoA + 3-Oxodecanoyl-CoA in the cytosol. Octanoyl-CoA:acetyl-CoA C-acyltransferase (EC 2.3.1.16), encoded by POT1.
- NAD + (S)-Hydroxydecanoyl-CoA <=> NADH + H+ + 3-Oxodecanoyl-CoA in the cytosol. (S)-Hydroxydecanoyl-CoA:NAD+ oxidoreductase (EC 1.1.1.35), encoded by FOX2.
- Acetyl-CoA + Decanoyl-CoA <=> CoA + 3-Oxododecanoyl-CoA in the cytosol. Decanoyl-CoA:acetyl-CoA C-acyltransferase (EC 2.3.1.16), encoded by POT1.
- NAD + (S)-3-Hydroxydodecanoyl-CoA <=> NADH + H+ + 3-Oxododecanoyl-CoA in the cytosol. (S)-3-Hydroxydodecanoyl-CoA:NAD+ oxidoreductase (EC 1.1.1.35), encoded by FOX2.
- Acetyl-CoA + Lauroyl-CoA <=> CoA + 3-Oxotetradecanoyl-CoA in the cytosol. Lauroyl-CoA:acetyl-CoA C-acyltransferase (EC 2.3.1.16), encoded by POT1.
- NAD + (S)-3-Hydroxytetradecanoyl-CoA <=> NADH + H+ + 3-Oxotetradecanoyl-CoA in the cytosol. (S)-3-Hydroxytetradecanoyl-CoA:NAD+ oxidoreductase (EC 1.1.1.35), encoded by FOX2.
- Acetyl-CoA + Myristoyl-CoA <=> CoA + 3-Oxopalmitoyl-CoA in the cytosol. myristoyl-CoA:acetylCoA C-myristoyltransferase (EC 2.3.1.16), encoded by POT1.
- NAD + (S)-3-Hydroxyhexadecanoyl-CoA <=> NADH + H+ + 3-Oxopalmitoyl-CoA in the cytosol. (S)-3-Hydroxyhexadecanoyl-CoA:NAD+ oxidoreductase (EC 1.1.1.35), encoded by FOX2.
- (S)-Hydroxydecanoyl-CoA <=> H2O + (2E)-Decenoyl-CoA in the cytosol. (S)-Hydroxydecanoyl-CoA hydro-lyase (EC 4.2.1.17), encoded by FOX2.
- (S)-3-Hydroxydodecanoyl-CoA <=> H2O + (2E)-Dodecenoyl-CoA in the cytosol. (S)-3-Hydroxydodecanoyl-CoA hydro-lyase (EC 4.2.1.17), encoded by FOX2.
- (S)-3-Hydroxytetradecanoyl-CoA <=> H2O + (2E)-Tetradecenoyl-CoA in the cytosol. (S)-3-Hydroxytetradecanoyl-CoA hydro-lyase (EC 4.2.1.17), encoded by FOX2.
- (S)-3-Hydroxyhexadecanoyl-CoA <=> H2O + (2E)-Hexadecenoyl-CoA in the cytosol. (S)-3-Hydroxyhexadecanoyl-CoA hydro-lyase (EC 4.2.1.17), encoded by FOX2.
- H2O + Palmitoyl-CoA => CoA + H+ + Palmitate in the cytosol. Palmitoyl-CoA hydrolase (EC 3.1.2.2), encoded by TES1.

Genes: POT1, FOX2, TES1